Arginine and Proline Metabolism in an organism or community that the file does not name
Subsystem of iEZ481_Citrat-MOPS (JuBiotech/Supplement_to_Heinzel_et_al._MaxEnt_2024), a genome-scale metabolic model of an organism or community that the file does not name. It holds 19 reactions and 19 genes.

1. carA
   2 atp + h2o + hco3 + gln-L => 2 h + 2 adp + pi + glu-L + cbp  (cytoplasm)
   Genes: carA

2. argF
   cbp + orn => pi + citr-L  (cytoplasm)
   Genes: argF

3. argG
   atp + asp-L + citr-L => amp + ppi + argsuc  (cytoplasm)
   Genes: argG

4. argH
   argsuc => fum + arg-L  (cytoplasm)
   Genes: argH

5. argR
   accoa + glu-L => coa + acglu  (cytoplasm)
   Genes: argR

6. argB
   atp + acglu => adp + acg5p  (cytoplasm)
   Genes: argB

7. argC
   h + nadph + acg5p => pi + nadp + acg5sa  (cytoplasm)
   Genes: argC

8. argD
   glu-L + acg5sa => akg + acorn  (cytoplasm)
   Genes: argD

9. argJ
   glu-L + acorn => acglu + orn  (cytoplasm)
   Genes: argJ

10. r2_6_1_13
   akg + orn => glu-L + glu5sa  (cytoplasm)
   Genes: r2_6_1_13

11. rGLUGSAL
   glu5sa <=> h2o + 1pyr5c  (cytoplasm)
   Genes: rGLUGSAL

12. proC
   h + nadph + 1pyr5c => nadp + pro-L  (cytoplasm)
   Genes: proC

13. putA
   q8 + pro-L => q8h2 + 1pyr5c  (cytoplasm)
   Genes: putA Closed in the default model.

14. putA1
   2 h2o + nad + 1pyr5c => h + nadh + glu-L  (cytoplasm)
   Genes: putA1

15. proB
   atp + glu-L => adp + glu5p  (cytoplasm)
   Genes: proB

16. proA
   nadph + glu5p => 2 h + pi + nadp + glu5sa  (cytoplasm)
   Genes: proA

17. gabT
   akg + 4abut <=> glu-L + sucsal  (cytoplasm)
   Genes: gabT

18. gabD2
   h2o + nadp + sucsal <=> 2 h + nadph + suc  (cytoplasm)
   Genes: gabD2

19. ocd
   orn => pro-L + nh3  (cytoplasm)
   Genes: ocd

Genes: putA, argR, carA, argJ, argB, argC, argD, argF, argH, argG, proB, proA, proC, rGLUGSAL, r2_6_1_13, putA1, ocd, gabT, gabD2